Organism: Drosophila melanogaster
Category: Metabolite Pathway / Metabolic

Reactions
1. NADH + Dihydroxyacetone phosphate + Hydrogen Ion => NAD + Glycerol 3-phosphate; catalysed by Glycerol-3-phosphate dehydrogenase [NAD(+)], cytoplasmic (Gpdh)
2. Myristoleoyl-CoA + Glycerol 3-phosphate => Coenzyme A + LPA(14:1(9Z)/0:0); catalysed by BcDNA.GH07066 (mino)
3. Transport: LPA(14:1(9Z)/0:0) [Mitochondrial Outer Membrane] => LPA(14:1(9Z)/0:0) [Endoplasmic Reticulum Membrane]
4. LPA(14:1(9Z)/0:0) + Palmitoleyl-CoA => Coenzyme A + PA(14:1(9Z)/16:1(9Z)); catalysed by 1-acyl-sn-glycerol-3-phosphate acyltransferase (Agpat1)
5. PA(14:1(9Z)/16:1(9Z)) + Water => Phosphate + DG(14:1(9Z)/16:1(9Z)/0:0); catalysed by Phosphatidate phosphatase (wun)
6. DG(14:1(9Z)/16:1(9Z)/0:0) + cis-Vaccenoyl-CoA => Coenzyme A + TG(14:1(9Z)/16:1(9Z)/18:1(11Z)); catalysed by O-acyltransferase (CG8112)

Linked pathways
Glycolysis via Dihydroxyacetone phosphate

Proteins
Putative phosphatidate phosphatase (wun, Q9V576); BcDNA.GH07066 (mino, Q9Y137); O-acyltransferase (CG8112, Q8MYW9); 1-acyl-sn-glycerol-3-phosphate acyltransferase (Agpat1, Q9VYJ4); Glycerol-3-phosphate dehydrogenase [NAD(+)], cytoplasmic (Gpdh, Q9VML0)

Metabolites
Coenzyme A; DG(14:1(9Z)/16:1(9Z)/0:0); Dihydroxyacetone phosphate; Glycerol 3-phosphate; Hydrogen Ion; LPA(14:1(9Z)/0:0); Myristoleoyl-CoA; NAD; NADH; PA(14:1(9Z)/16:1(9Z)); Palmitoleyl-CoA; Phosphate; TG(14:1(9Z)/16:1(9Z)/18:1(11Z)); Water; cis-Vaccenoyl-CoA

Summary
A triglyceride (TG, triacylglycerol, TAG, or triacylglyceride) is an ester derived from glycerol and three fatty acids. Triglycerides are the main constituents of body fat in humans and other animals, as well as vegetable fat (Wikipedia). De novo biosynthesis of triglycerides is also known as the phosphatidic acid pathway. All membrane-localized enzymes are coloured dark green in the image. First, dihydroxyacetone phosphate (or glycerone phosphate) from glycolysis is used by the cytoplasmic enzyme glycerol-3-phosphate dehydrogenase [NAD(+)] to synthesize sn-glycerol 3-phosphate. Second, the mitochondrial outer membrane enzyme glycerol-3-phosphate acyltransferase esterifies an acyl-group to the sn-1 position of sn-glycerol 3-phosphate to form 1-acyl-sn-glycerol 3-phosphate (lysophosphatidic acid or LPA). The next three steps are localized to the endoplasmic reticulum membrane. The enzyme 1-acyl-sn-glycerol-3-phosphate acyltransferase converts LPA into phosphatidic acid (1,2-diacyl-sn-glycerol 3-phosphate) by esterifying an acyl-group to the sn-2 position of the glycerol backbone. Next, phosphatidate phosphatase catalyzes the conversion of phosphatidic acid into diacylglycerol. Last, the enzyme diacylglycerol O-acyltransferase synthesizes triacylglycerol from diacylglycerol and a fatty acyl-CoA.

References
PMID 8944226, PMID 21676256, PMID 21985965, PMID 10731132, PMID 12537568, PMID 12537572, PMID 8985246

Pathway: De Novo Triacylglycerol Biosynthesis TG(14:1(9Z)/16:1(9Z)/18:1(11Z)) (SMP0095834, PW096857)